Nucleotide Salvage Pathway in Brevundimonas bacteroides DSM 4726
Subsystem of EMBL GEMs Brevundimonas bacteroides DSM 4726, a genome-scale metabolic model of Brevundimonas bacteroides DSM 4726. It holds 74 reactions and 35 genes.
The model file names no subsystems; reactions are grouped by the subsystem or pathway that their identifiers have in BiGG, VMH, KEGG or MetaCyc, so a group may be only a fragment of its pathway.

1. Adenylate kinase, EC 2.7.4.3
   AMP + ATP <=> 2 ADP  (cytosol)
   Genes: WP_029417734.1

2. Adentylate kinase (GTP), EC 2.7.4.4
   AMP + GTP <=> ADP + GDP  (cytosol)
   Genes: WP_029417734.1

3. Adenylate cyclase, EC 4.6.1.1
   ATP => CAMP + Diphosphate  (cytosol)

4. 3',5'-cyclic-nucleotide phosphodiesterase, EC 3.1.4.53
   CAMP + H2O => AMP + H+  (cytosol)
   Genes: WP_051651170.1 or WP_051651242.1

5. AMP nucleosidase, EC 3.2.2.4
   AMP + H2O => Adenine + Alpha-D-Ribose 5-phosphate  (cytosol)
   Genes: WP_029415931.1

6. Adenine phosphoribosyltransferase, EC 2.4.2.8
   Adenine + 5-Phospho-alpha-D-ribose 1-diphosphate => AMP + Diphosphate  (cytosol)
   Genes: WP_029417284.1

7. ATP amine hydrolysis (spontaneous), EC 3.5.4.18
   ATP + H+ + H2O => ITP + Ammonium  (cytosol)
   Genes: none (spontaneous)

8. Adentylate kinase (ITP)
   AMP + ITP <=> ADP + IDP  (cytosol)
   Genes: WP_029417734.1

9. Nucleoside triphosphate pyrophosphorylase (itp), EC 3.6.1.8
   H2O + ITP => H+ + IMP + Diphosphate  (cytosol)
   Genes: WP_029418292.1

10. 5'-nucleotidase (IMP), EC 3.1.3.5
   H2O + IMP => Inosine + Phosphate  (cytosol)
   Genes: WP_029415347.1

11. Inosine hydrolase, EC 3.2.2.8
   H2O + Inosine => Hypoxanthine + D-Ribose  (cytosol)
   Genes: WP_029417329.1

12. Hypoxanthine phosphoribosyltransferase (Hypoxanthine), EC 2.4.2.8
   Hypoxanthine + 5-Phospho-alpha-D-ribose 1-diphosphate => IMP + Diphosphate  (cytosol)
   Genes: WP_029417284.1

13. Purine-nucleoside phosphorylase (Deoxyinosine), EC 2.4.2.4
   Deoxyinosine + Phosphate <=> 2-Deoxy-D-ribose 1-phosphate + Hypoxanthine  (cytosol)

14. Deoxyuridine phosphorylase, EC 2.4.2.4
   Deoxyuridine + Phosphate <=> 2-Deoxy-D-ribose 1-phosphate + Uracil  (cytosol)

15. Cytosine deaminase, EC 3.5.4.1
   Cytosine + H+ + H2O => Ammonium + Uracil  (cytosol)
   Genes: WP_035293678.1

16. Cytidylate kinase (CMP), EC 2.7.4.25
   ATP + CMP <=> ADP + CDP  (cytosol)
   Genes: WP_029418172.1

17. Nucleoside-diphosphate kinase (ATP:CDP), EC 2.7.4.6
   ATP + CDP <=> ADP + CTP  (cytosol)
   Genes: WP_029416079.1

18. Nucleoside triphosphate pyrophosphorylase (ctp), EC 3.6.1.8
   CTP + H2O => CMP + H+ + Diphosphate  (cytosol)
   Genes: WP_029415668.1 or WP_029416317.1 or WP_029417268.1

19. Ribonucleoside-diphosphate reductase (CDP), EC 1.17.4.1
   CDP + Reduced thioredoxin => DCDP + H2O + Oxidized thioredoxin  (cytosol)
   Genes: WP_029417095.1 or WP_029417282.1

20. Cytidylate kinase (dCMP), EC 2.7.4.25
   ATP + DCMP <=> ADP + DCDP  (cytosol)
   Genes: WP_029418172.1

21. Nucleoside-diphosphate kinase (ATP:dCDP), EC 2.7.4.6
   ATP + DCDP <=> ADP + DCTP  (cytosol)
   Genes: WP_029416079.1

22. Nucleoside triphosphate pyrophosphorylase (dctp), EC 3.6.1.65
   DCTP + H2O => DCMP + H+ + Diphosphate  (cytosol)
   Genes: WP_029415668.1 or WP_029416317.1 or WP_029417268.1

23. 5'-nucleotidase (dCMP), EC 3.1.3.89
   DCMP + H2O => Deoxycytidine + Phosphate  (cytosol)
   Genes: WP_029415347.1

24. Diguanylate cyclase
   2 GTP => 2 Diphosphate + Cyclic diguanosine monophosphate  (cytosol)
   Genes: WP_029415633.1 or WP_029416176.1 or WP_029416293.1 or WP_029416732.1 or WP_029417926.1 or WP_029418128.1 or WP_084175708.1

25. GTP amine hydrolysis (spontaneous)
   GTP + H+ + H2O => Ammonium + XTP  (cytosol)
   Genes: none (spontaneous)

26. Nucleoside triphosphate pyrophosphorylase (xtp), EC 3.6.1.66
   H2O + XTP => H+ + Diphosphate + Xanthosine 5'-phosphate  (cytosol)
   Genes: WP_029418292.1

27. 5'-nucleotidase (XMP), EC 3.1.3.5
   H2O + Xanthosine 5'-phosphate => Phosphate + Xanthosine  (cytosol)
   Genes: WP_029415347.1

28. Xanthosine hydrolase, EC 3.2.2.1
   H2O + Xanthosine => D-Ribose + Xanthine  (cytosol)
   Genes: WP_029417329.1

29. Xanthine phosphoribosyltransferase, EC 2.4.2.8
   5-Phospho-alpha-D-ribose 1-diphosphate + Xanthine => Diphosphate + Xanthosine 5'-phosphate  (cytosol)
   Genes: WP_029417284.1

30. Guanine deaminase, EC 3.5.4.3
   Guanine + H+ + H2O => Ammonium + Xanthine  (cytosol)
   Genes: WP_084176165.1

31. Guanine phosphoribosyltransferase, EC 2.4.2.8
   Guanine + 5-Phospho-alpha-D-ribose 1-diphosphate => GMP + Diphosphate  (cytosol)
   Genes: WP_029417284.1

32. Guanylate kinase (GMP:ATP), EC 2.7.4.8
   ATP + GMP <=> ADP + GDP  (cytosol)
   Genes: WP_029415434.1

33. 5'-nucleotidase (GMP), EC 3.1.3.5
   GMP + H2O => Guanosine + Phosphate  (cytosol)
   Genes: WP_029415347.1

34. Linear diguanylate phosphodiesterase
   H2O + 5-Phosphoguanylyl(3->5)guanosine => 2 GMP + H+  (cytosol)

35. Nucleoside-diphosphate kinase (ATP:GDP), EC 2.7.4.6
   ATP + GDP <=> ADP + GTP  (cytosol)
   Genes: WP_029416079.1

36. Nucleoside-diphosphate kinase (ATP:UDP), EC 2.7.4.6
   ATP + UDP <=> ADP + UTP  (cytosol)
   Genes: WP_029416079.1

37. Nucleoside triphosphate pyrophosphorylase (utp), EC 3.6.1.8
   H2O + UTP => H+ + Diphosphate + UMP  (cytosol)
   Genes: WP_029416317.1

38. 5'-nucleotidase (UMP), EC 3.1.3.5
   H2O + UMP => Phosphate + Uridine  (cytosol)
   Genes: WP_029414942.1 or WP_029415347.1

39. Uridine kinase  ATPUridine, EC 2.7.1.48
   ATP + Uridine => ADP + H+ + UMP  (cytosol)
   Genes: WP_029417877.1

40. UMP kinase, EC 2.7.4.4
   ATP + UMP <=> ADP + UDP  (cytosol)
   Genes: WP_029416595.1 or WP_029418172.1

41. Uridine kinase (GTP:Uridine), EC 2.7.1.48
   GTP + Uridine => GDP + H+ + UMP  (cytosol)
   Genes: WP_029417877.1

42. Nicotinate-nucleotide adenylyltransferase, EC 2.7.7.18
   ATP + H+ + Nicotinate D-ribonucleotide <=> Deamino-NAD+ + Diphosphate  (cytosol)
   Genes: WP_029414892.1

43. 5'-nucleotidase (dIMP)
   DIMP + H2O => Deoxyinosine + Phosphate  (cytosol)
   Genes: WP_029415347.1

44. 5'-nucleotidase (CMP), EC 3.1.3.91
   CMP + H2O => Cytidine + Phosphate  (cytosol)
   Genes: WP_029414942.1 or WP_029415347.1

45. ATP:cytidine 5'-phosphotransferase, EC 2.7.1.48
   ATP + Cytidine => ADP + CMP + H+  (cytosol)
   Genes: WP_029417877.1

46. Cytidine kinase (GTP), EC 2.7.1.48
   Cytidine + GTP => CMP + GDP + H+  (cytosol)
   Genes: WP_029417877.1

47. 5'-nucleotidase (AMP), EC 3.1.3.5
   AMP + H2O => Adenosine + Phosphate  (cytosol)
   Genes: WP_029415347.1

48. Adenosine deaminase, EC 3.5.4.4
   Adenosine + H+ + H2O => Inosine + Ammonium  (cytosol)
   Genes: WP_029415828.1

49. Adenosine kinase, EC 2.7.1.74
   Adenosine + ATP => ADP + AMP + H+  (cytosol)
   Genes: WP_029417734.1 or WP_029418288.1

50. Nucleoside triphosphate pyrophosphorylase (gtp), EC 3.6.1.8
   GTP + H2O => GMP + H+ + Diphosphate  (cytosol)
   Genes: WP_029416317.1

51. Nucleoside triphosphate pyrophosphorylase (atp), EC 3.6.1.8
   ATP + H2O => AMP + H+ + Diphosphate  (cytosol)
   Genes: WP_029416317.1

52. Ribonucleoside-diphosphate reductase (ADP), EC 1.17.4.1
   ADP + Reduced thioredoxin => DADP + H2O + Oxidized thioredoxin  (cytosol)
   Genes: WP_029417095.1 or WP_029417282.1

53. Deoxyadenylate kinase, EC 2.7.4.3
   ATP + DAMP <=> ADP + DADP  (cytosol)
   Genes: WP_029417734.1

54. Nucleoside-diphosphate kinase (ATP:dADP), EC 2.7.4.6
   ATP + DADP <=> ADP + DATP  (cytosol)
   Genes: WP_029416079.1

55. Nucleoside triphosphate pyrophosphorylase (datp), EC 3.6.1.19
   DATP + H2O => DAMP + H+ + Diphosphate  (cytosol)
   Genes: WP_029416317.1

56. 5'-nucleotidase (dAMP), EC 3.1.3.89
   DAMP + H2O => Deoxyadenosine + Phosphate  (cytosol)
   Genes: WP_029415347.1

57. Deoxyadenosine deaminase, EC 3.5.4.4
   Deoxyadenosine + H+ + H2O => Deoxyinosine + Ammonium  (cytosol)
   Genes: WP_029415828.1

58. Ribonucleoside-diphosphate reductase (GDP), EC 1.17.4.1
   GDP + Reduced thioredoxin => DGDP + H2O + Oxidized thioredoxin  (cytosol)
   Genes: WP_029417095.1 or WP_029417282.1

59. Deoxyguanylate kinase (dGMP:ATP), EC 2.7.4.8
   ATP + DGMP <=> ADP + DGDP  (cytosol)
   Genes: WP_029415434.1

60. Nucleoside-diphosphate kinase (ATP:dGDP), EC 2.7.4.6
   ATP + DGDP <=> ADP + DGTP  (cytosol)
   Genes: WP_029416079.1

61. Nucleoside triphosphate pyrophosphorylase (dgtp), EC 3.6.1.19
   DGTP + H2O => DGMP + H+ + Diphosphate  (cytosol)
   Genes: WP_029416317.1

62. 5'-nucleotidase (dGMP), EC 3.1.3.89
   DGMP + H2O => Deoxyguanosine + Phosphate  (cytosol)
   Genes: WP_029415347.1

63. Nucleoside triphosphate tripolyhydrolase, EC 3.1.5.1
   DGTP + H2O => Deoxyguanosine + Inorganic triphosphate  (cytosol)
   Genes: WP_029415219.1

64. Ribonucleoside-diphosphate reductase (UDP), EC 1.17.4.1
   Reduced thioredoxin + UDP => DUDP + H2O + Oxidized thioredoxin  (cytosol)
   Genes: WP_029417095.1 or WP_029417282.1

65. Nucleoside-diphosphate kinase (ATP:dUDP), EC 2.7.4.6
   ATP + DUDP <=> ADP + DUTP  (cytosol)
   Genes: WP_029416079.1

66. DUTP diphosphatase, EC 3.6.1.23
   DUTP + H2O => DUMP + H+ + Diphosphate  (cytosol)
   Genes: WP_029417575.1

67. 5'-nucleotidase (dUMP), EC 3.1.3.89
   DUMP + H2O => Deoxyuridine + Phosphate  (cytosol)
   Genes: WP_029415347.1

68. Deoxyuridine kinase (ATP:Deoxyuridine), EC 2.7.1.21
   ATP + Deoxyuridine => ADP + DUMP + H+  (cytosol)

69. Thymidylate synthase, EC 2.1.1.45
   DUMP + 5,10-Methylenetetrahydrofolate => 7,8-Dihydrofolate + DTMP  (cytosol)
   Genes: WP_029415569.1

70. DTMP kinase, EC 2.7.4.9
   ATP + DTMP <=> ADP + DTDP  (cytosol)
   Genes: WP_029416350.1

71. Nucleoside-diphosphate kinase (ATP:dTDP), EC 2.7.4.6
   ATP + DTDP <=> ADP + DTTP  (cytosol)
   Genes: WP_029416079.1

72. Nucleoside triphosphate pyrophosphorylase (dttp), EC 3.6.1.19
   DTTP + H2O => DTMP + H+ + Diphosphate  (cytosol)
   Genes: WP_029416317.1

73. 5'-nucleotidase (dTMP), EC 3.1.3.89
   DTMP + H2O => Phosphate + Thymidine  (cytosol)
   Genes: WP_029415347.1

74. Thymidine kinase (ATP:thymidine), EC 2.7.1.21
   ATP + Thymidine => ADP + DTMP + H+  (cytosol)